One subsystem of 585528.15 (emmamglass/Gardnerella_Pangenome), a genome-scale metabolic model of Gardnerella vaginalis ATCC 14018 = JCM 11026: 10 reactions and 11 genes.
The model file names no subsystems; reactions are grouped by the subsystem or pathway that their identifiers have in BiGG, VMH, KEGG or MetaCyc, so a group may be only a fragment of its pathway.
Gene identifiers with a prefix, such as gvg:HMPREF0421_20795, appear to be sequence matches in KEGG and can belong to other species.

- phosphoserine + H2O → L-Serine + Phosphate in the cytosol. L-O-Phosphoserine phosphohydrolase (EC 3.1.3.3), encoded by gvg:HMPREF0421_20795.
- L-Serine → NH3 + Pyruvate in the cytosol. L-Serine Ammonia-Lyase (EC 4.2.1.13, 4.3.1.17, 4.3.1.19), encoded by gvg:HMPREF0421_20456.
- L-Serine + Homocysteine ⇌ H2O + (2R)-2-azaniumyl-4-{[(2R)-2-azaniumyl-2-carboxylatoethyl]sulfanyl}butanoate in the cytosol. L-Serine Hydro-Lyase (Adding Homocysteine; L-Cystathionine-Forming) (EC 4.2.1.22), no gene assigned.
- L-Homoserine + NAD ⇌ L-Aspartate4-semialdehyde + NADH + H+ in the cytosol. Homoserine Dehydrogenase (EC 1.1.1.3), encoded by gvg:HMPREF0421_20315.
- NADP + L-Homoserine ⇌ NADPH + H+ + L-Aspartate4-semialdehyde in the cytosol. Homoserine Dehydrogenase (EC 1.1.1.3), encoded by gvg:HMPREF0421_20315.
- NADPH + H+ + 4-Phospho-L-aspartate ⇌ NADP + Phosphate + L-Aspartate4-semialdehyde in the cytosol. Aspartate-Semialdehyde Dehydrogenase (EC 1.2.1.11), encoded by gvg:HMPREF0421_20040 or kci:CKCE_0405.
- ATP + L-Aspartate ⇌ 4-Phospho-L-aspartate + ADP in the cytosol. Aspartate Kinase (EC 2.7.2.4), encoded by blo:BL0493 or gvg:HMPREF0421_20042.
- ATP + L-Homoserine → ADP + H+ + O-Phospho-L-homoserine in the cytosol. ATP:L-homoserine O-phosphotransferase (EC 2.7.1.39), encoded by gvg:HMPREF0421_20316 or gvg:HMPREF0421_20507.
- O-Phospho-L-homoserine + H2O → L-Threonine + Phosphate in the cytosol. O-Phospho-L-homoserine phospho-lyase (adding water) (EC 4.2.3.1, 4.2.99.2), encoded by gvg:HMPREF0421_20865.
- Creatine + H2O → Urea + Sarcosine in the cytosol. Creatine amidinohydrolase (EC 3.5.3.3), encoded by bph:Bphy_6284.

Subsystem: Glycine, serine and threonine metabolism